L-leucine degradation IV (Stickland reaction) in an organism or community that the file does not name
Subsystem of Mada106 (Talon-Jost/SynCom), a genome-scale metabolic model of an organism or community that the file does not name. It holds 3 reactions and 1 gene.

reaction | equation | compartment | EC | gene rule | PMID
L-Leucine:2-oxoglutarate aminotransferase | 2-Oxoglutarate + L-Leucine <-> L-Glutamate + 4MOP | cytosol | 2.6.1.42 | gnl_DSMZ_unitig_0_quiver_consensus_936208_937305 | -
L-Valine:2-oxoglutarate aminotransferase | 2-Oxoglutarate + L-Valine <-> L-Glutamate + 3-Methyl-2-oxobutanoate | cytosol | 2.6.1.42 | gnl_DSMZ_unitig_0_quiver_consensus_936208_937305 | -
L-Isoleucine:2-oxoglutarate aminotransferase | 2-Oxoglutarate + L-Isoleucine <-> L-Glutamate + 3MOP | cytosol | 2.6.1.42 | gnl_DSMZ_unitig_0_quiver_consensus_936208_937305 | -